Cationic antimicrobial peptide (CAMP) resistance - Stenotrophomonas sp. P2112
KEGG pathway stez01503
Organism: Stenotrophomonas sp. P2112 (Prokaryotes > Bacteria > other Gammaproteobacteria > Stenotrophomonas)
Genes are placed on KEGG's reference pathway by orthology. The organism may not use every step.
Only part of this genome's gene assignments is listed here.
Class: Human Diseases > Drug resistance: antimicrobial

Cationic antimicrobial peptides (CAMPs) play an important role in host defense against microbial infection and are key components of the innate immune response. These are found among all classes of life ranging from prokaryotes to humans. In addition to the natural peptides, thousands of synthetic variants have been produced. CAMPs weaken the integrity of the bacterial inner and outer membranes and subsequently kill bacterial cells. On the other hand, bacteria have developed a number of mechanisms against CAMPs. These resistance mechanisms include decreased affinity to CAMPs by substitution of anionic cell surface constituents with cationic molecules; biosynthesis and crosslinking of cell envelope components; external trapping mechanisms that bind or neutralize the CAMPs by direct secretion of proteins, or the release of CAMPs binding molecules from the host cell surface; membrane efflux pumps; and production of peptidases.

## Interactions and regulation (reference wiring, genes placed by orthology)
  C18G peptide activates ACEPA4_01305 [phoQ].
  lpxA activates KDO2-lipid A.

## Genes
  lpxA (ACEPA4_06560): UDP-N-acetylglucosamine acyltransferase [K00677; EC 2.3.1.129]
  ACEPA4_14830: phosphoethanolamine transferase [K03760; EC 2.7.8.43]
  ACEPA4_01305: sensor histidine kinase [K07637; EC 2.7.13.3]
  mprF (ACEPA4_14520): phosphatidylglycerol lysyltransferase [K14205; EC 2.3.2.3]
